Cardiolipin Biosynthesis CL(11:0/11:0/11:0/i-18:0) (PW184137)

Organism: Homo sapiens
Category: Metabolic

Summary
Cardiolipin (CL) is an important component of the inner mitochondrial membrane where it constitutes about 20% of the total lipid composition. It is essential for the optimal function of numerous enzymes that are involved in mitochondrial energy metabolism (Wikipedia). Cardiolipin biosynthesis occurs mainly in the mitochondria, but there also exists an alternative synthesis route for CDP-diacylglycerol that takes place in the endoplasmic reticulum. This second route may supplement this pathway. All membrane-localized enzymes are coloured dark green in the image. First, dihydroxyacetone phosphate (or glycerone phosphate) from glycolysis is used by the cytosolic enzyme glycerol-3-phosphate dehydrogenase [NAD(+)] to synthesize sn-glycerol 3-phosphate. Second, the mitochondrial outer membrane enzyme glycerol-3-phosphate acyltransferase esterifies an acyl-group to the sn-1 position of sn-glycerol 3-phosphate to form 1-acyl-sn-glycerol 3-phosphate (lysophosphatidic acid or LPA). Third, the enzyme 1-acyl-sn-glycerol-3-phosphate acyltransferase converts LPA into phosphatidic acid (PA or 1,2-diacyl-sn-glycerol 3-phosphate) by esterifying an acyl-group to the sn-2 position of the glycerol backbone. PA is then transferred to the inner mitochondrial membrane to continue cardiolipin synthesis. Fourth, magnesium-dependent phosphatidate cytidylyltransferase catalyzes the conversion of PA into CDP-diacylglycerol. Fifth, CDP-diacylglycerol--glycerol-3-phosphate 3-phosphatidyltransferase synthesizes phosphatidylglycerophosphate (PGP). Sixth, phosphatidylglycerophosphatase and protein-tyrosine phosphatase dephosphorylates PGP to form phosphatidylglycerol (PG). Last, cardiolipin synthase catalyzes the synthesis of cardiolipin by transferring a phosphatidyl group from a second CDP-diacylglycerol to PG. It requires a divalent metal cation cofactor.

Reactions among these elements
1. Dihydroxyacetone phosphate + NADH => Glycerol 3-phosphate + NAD; enzyme: Glycerol-3-phosphate dehydrogenase [NAD(+)], cytoplasmic (GPD1)

Proteins
Glycerol-3-phosphate dehydrogenase [NAD(+)], cytoplasmic (GPD1, P21695); 1-Acyl-sn-glycerol-3-phosphate acyltransferase epsilon (AGPAT5, Q9NUQ2); Phosphatidate cytidylyltransferase 2 (CDS2, O95674); CDP-diacylglycerol--glycerol-3-phosphate 3-phosphatidyltransferase, mitochondrial (PGS1, Q32NB8); Phosphatidylglycerophosphatase and protein-tyrosine phosphatase 1 (PTPMT1, Q8WUK0); Cardiolipin synthase (CRLS1, Q9UJA2); Glycerol-3-phosphate acyltransferase

Genes in the diagram
GPAM

Metabolites
Coenzyme A; Cytidine monophosphate; Cytidine triphosphate; Dihydroxyacetone phosphate; Glycerol 3-phosphate; Hydrogen Ion; NAD; NADH; PG(16:0/16:0); Phosphate; Pyrophosphate; Undecanoyl-CoA; Water

References
PMID 16678169, PMID 21173190, PMID 22409430, PMID 18238778, PMID 16460752